One subsystem of 1403335.5 (emmamglass/PATHGENN), a genome-scale metabolic model of Porphyromonas gingivalis 381: 3 reactions and 1 gene.
The model file names no subsystems; reactions are grouped by the subsystem or pathway that their identifiers have in BiGG, VMH, KEGG or MetaCyc, so a group may be only a fragment of its pathway.

1. (-)-Limonene,NADPH:oxygen oxidoreductase (6-hydroxylating), EC 1.14.13.48
   Limonene + NADPH + O2 + H+ → (-)-trans-Carveol + H2O + NADP  (cytosol)
   Genes: ag:AAC25032

2. Carveol Dehydrogenase, EC 1.1.1.243
   NADP + (-)-trans-Carveol ⇌ Carvol + NADPH + H+  (cytosol)
   Genes: ag:AAC25032

3. (-)-Limonene,NADPH:oxygen oxidoreductase (7-hydroxylating), EC 1.14.13.49
   NADPH + O2 + H+ + Limonene → Perillyl alcohol + H2O + NADP  (cytosol)
   Genes: ag:AAC25032

Subsystem: Monoterpenoid biosynthesis